Path2Models BMID000000142701: Phenylpropanoid biosynthesis
Organism: Listeria monocytogenes SLCC2376
1 reaction and 3 genes.
The model assigns no subsystems; reactions are grouped by the KEGG pathway of their KEGG reaction, so a group may be only a fragment of its pathway. Arrows are two-way because the pipeline did not curate directions.

1. beta-D-Glucosyl-2-coumarinate glucohydrolase, EC 3.2.1.21
   H2O + cis-beta-D-glucosyl-2-hydroxycinnamate <-> cis-2-coumarate + D-glucopyranose  (intracellular)
   Genes: LMOSLCC2376_0354 or LMOSLCC2376_1686 or LMOSLCC2376_2681